Fatty acid elongation in Clostridium botulinum B str. Eklund 17B (NRP)
Subsystem of KBase model GCF_000020165.1, a genome-scale metabolic model of Clostridium botulinum B str. Eklund 17B (NRP). It holds 6 reactions and 1 gene.
The model file names no subsystems; reactions are grouped by the subsystem or pathway that their identifiers have in BiGG, VMH, KEGG or MetaCyc, so a group may be only a fragment of its pathway.

reaction | equation | compartment | EC | gene rule | PMID
Hexanoyl-CoA:acetyl-CoA C-acyltransferase | Acetyl-CoA + Hexanoyl-CoA ⇌ CoA + 3-Oxooctanoyl-CoA | cytosol | 2.3.1.16 | CLL_RS19975 | -
Octanoyl-CoA:acetyl-CoA C-acyltransferase | Acetyl-CoA + Octanoyl-CoA ⇌ CoA + 3-Oxodecanoyl-CoA | cytosol | 2.3.1.16 | CLL_RS19975 | -
myristoyl-CoA:acetylCoA C-myristoyltransferase | Acetyl-CoA + Myristoyl-CoA ⇌ CoA + 3-Oxopalmitoyl-CoA | cytosol | 2.3.1.155, 2.3.1.16 | CLL_RS19975 | -
Decanoyl-CoA:acetyl-CoA C-acyltransferase | Acetyl-CoA + Decanoyl-CoA ⇌ CoA + 3-Oxododecanoyl-CoA | cytosol | 2.3.1.16 | CLL_RS19975 | -
butanoyl-CoA:acetyl-CoA C-butanoyltransferase | Acetyl-CoA + Butyryl-CoA ⇌ CoA + 3-Oxohexanoyl-CoA | cytosol | 2.3.1.16, 2.3.1.9 | CLL_RS19975 or CLL_RS19975 | -
Lauroyl-CoA:acetyl-CoA C-acyltransferase | Acetyl-CoA + Lauroyl-CoA ⇌ CoA + 3-Oxotetradecanoyl-CoA | cytosol | 2.3.1.16 | CLL_RS19975 | -